One subsystem of results_no_weight_file (opencobra/cobratoolbox), a genome-scale metabolic model of Escherichia coli str. K-12 substr. MG1655: 22 reactions and 23 genes.
The model file names no subsystems; reactions are grouped by the subsystem or pathway that their identifiers have in BiGG, VMH, KEGG or MetaCyc, so a group may be only a fragment of its pathway.

1. 3-deoxy-D-arabino-heptulosonate 7-phosphate synthetase, EC 2.5.1.54
   e4p + H2O + pep -> 2-Dehydro-3-deoxy-D-arabino-heptonate 7-phosphate + Phosphate  (cytosol)
   Genes: (aroF) or (aroH) or (aroG)

2. 3-dehydroquinate synthase, EC 4.2.3.4
   2-Dehydro-3-deoxy-D-arabino-heptonate 7-phosphate -> 3dhq + Phosphate  (cytosol)
   Genes: aroB

3. 3-dehydroquinate dehydratase, irreversible, EC 4.2.1.10
   3dhq -> 3-Dehydroshikimate + H2O  (cytosol)
   Genes: aroD

4. shikimate dehydrogenase, EC 1.1.1.25, 1.1.1.282
   3-Dehydroshikimate + H+ + NADPH <-> NADP+ + skm  (cytosol)
   Genes: (ydiB) or (aroE)

5. shikimate kinase, EC 2.7.1.71
   ATP C10H12N5O13P3 + skm -> ADP C10H12N5O10P2 + H+ + Shikimate 5-phosphate  (cytosol)
   Genes: (aroK) or (aroL)

6. 3-phosphoshikimate 1-carboxyvinyltransferase, EC 2.5.1.19
   pep + Shikimate 5-phosphate <-> 5-O-(1-Carboxyvinyl)-3-phosphoshikimate + Phosphate  (cytosol)
   Genes: aroA

7. chorismate synthase, EC 4.2.3.5
   5-O-(1-Carboxyvinyl)-3-phosphoshikimate -> chor + Phosphate  (cytosol)
   Genes: aroC

8. anthranilate synthase, EC 4.1.3.27
   chor + gln-L -> anth + glu-L + H+ + pyr  (cytosol)
   Genes: (trpE) and (trpD)

9. anthranilate phosphoribosyltransferase, EC 2.4.2.18
   anth + prpp -> Diphosphate + pran  (cytosol)
   Genes: trpD

10. phosphoribosylanthranilate isomerase (irreversible), EC 5.3.1.24
   pran -> 1-(2-Carboxyphenylamino)-1-deoxy-D-ribulose 5-phosphate  (cytosol)
   Genes: trpC

11. indole-3-glycerol-phosphate synthase, EC 4.1.1.48
   1-(2-Carboxyphenylamino)-1-deoxy-D-ribulose 5-phosphate + H+ -> C'-(3-Indolyl)-glycerol 3-phosphate + CO2 + H2O  (cytosol)
   Genes: trpC

12. tryptophan synthase (indoleglycerol phosphate), EC 4.2.1.20
   C'-(3-Indolyl)-glycerol 3-phosphate + ser-L -> g3p + H2O + trp-L  (cytosol)
   Genes: trpA and trpB

13. Tryptophanase (L-tryptophan), EC 4.1.99.1
   H2O + trp-L <-> Indole + Ammonium + pyr  (cytosol)
   Genes: tnaA

14. tryptophan synthase (indole), EC 4.2.1.122, 4.2.1.20
   Indole + ser-L -> H2O + trp-L  (cytosol)
   Genes: trpA and trpB

15. tryptophan synthase (indoleglycerol phosphate), EC 4.1.2.8, 4.2.1.20
   C'-(3-Indolyl)-glycerol 3-phosphate -> g3p + Indole  (cytosol)
   Genes: trpA and trpB

16. Acetyl-CoA:anthranilate acetyltransferase
   Acetyl-CoA + anth -> CoA + N-Acetylanthranilate  (cytosol)

17. phenylalanine transaminase, EC 2.6.1.1, 2.6.1.5, 2.6.1.57
   akg + phe-L <-> glu-L + Phenylpyruvate  (cytosol)
   Genes: (ilvE) or (aspC) or (tyrB)

18. tyrosine transaminase, EC 2.6.1.1, 2.6.1.5, 2.6.1.57
   akg + tyr-L <-> 3-(4-Hydroxyphenyl)pyruvate + glu-L  (cytosol)
   Genes: (tyrB) or (aspC)

19. chorismate mutase, EC 5.4.99.5
   chor -> pphn  (cytosol)
   Genes: (pheA) or (tyrA)

20. prephenate dehydrogenase, EC 1.3.1.12
   NAD+ + pphn -> 3-(4-Hydroxyphenyl)pyruvate + CO2 + NADH  (cytosol)
   Genes: tyrA

21. prephenate dehydratase, EC 4.2.1.51, 4.2.1.91
   H+ + pphn -> CO2 + H2O + Phenylpyruvate  (cytosol)
   Genes: pheA

22. phospho-L-tyrosine phosphatase (periplasmic)
   H2O + tyrp -> Phosphate + tyr-L  (periplasm)
   Genes: aphA

Genes: trpD, trpE, pheA, tyrA, aroC, aroF, aroH, aroG, aroB, aroD, trpC, ilvE, aspC, tyrB, aroA, ydiB, aroE, aroK, aroL, tnaA, trpA, trpB, aphA

Subsystem: Tyrosine, Tryptophan, and Phenylalanine Metabolism